One subsystem of 31800 (SBRG/Pseudomonas_putida_GEMs), a genome-scale metabolic model of an organism or community that the file does not name: 3 reactions and 4 genes.
The model file names no subsystems; reactions are grouped by the subsystem or pathway that their identifiers have in BiGG, VMH, KEGG or MetaCyc, so a group may be only a fragment of its pathway.

1. pyruvate carboxylase, EC 6.4.1.1
   ATP + Bicarbonate + Pyruvate -> ADP + H+ + Oxaloacetate + Phosphate  (cytosol)
   Genes: PP_5347 and PP_5346

2. Pyruvate dehydrogenase dihydrolipoamide dehydrogenase reversible, EC 1.8.1.4
   Dihydrolipoamide + NAD+ <-> H+ + Lipoamide + NADH  (cytosol)
   Genes: lpdG [PP_4187]

3. oxoglutarate dehydrogenase lipoamide, EC 1.2.4.2
   2-Oxoglutarate + H+ + Lipoamide -> CO2 + S Succinyldihydrolipoamide  (cytosol)
   Genes: sucA [PP_4189]

Subsystem: TCA cycle